Lactobacillus fermentum strain 103 (Tjmoutinho/Lactobacillus): Butanoate metabolism
Organism: Limosilactobacillus fermentum
3 reactions and 3 genes.
The model file names no subsystems; reactions are grouped by the subsystem or pathway that their identifiers have in BiGG, VMH, KEGG or MetaCyc, so a group may be only a fragment of its pathway.

1. (R,R)-Butane-2,3-diol:NAD+ oxidoreductase, EC 1.1.1.4
   NAD + BDOH <-> NADH + H+ + ACTN  (cytosol)
   Genes: 1613_._167_._peg_._1268

2. (R)-Acetoin racemase, EC 5.1.2.4
   ACTN <-> (S)-Acetoin  (cytosol)
   Genes: 1613_._167_._peg_._1567 or 1613_._167_._peg_._170

3. Acetoin:NAD+ oxidoreductase, EC 1.1.1.-, 1.1.1.304, 1.1.1.5
   NAD + ACTN <-> NADH + H+ + DTYL  (cytosol)
   Genes: 1613_._167_._peg_._1268

Genes: 1613_._167_._peg_._1268, 1613_._167_._peg_._1567, 1613_._167_._peg_._170